One subsystem of AGORA2 Streptococcus pneumoniae GA40410, a genome-scale metabolic model of Streptococcus pneumoniae GA40410, version 2.01: 14 reactions and 18 genes.

- N-acetylneuraminate → N-acetyl-D-mannosamine + Pyruvate in the cytosol. N-Acetylneuraminate lyase (EC 4.1.3.3), encoded by CN43_RS10990.
- N-acetyl-D-mannosamine + ATP → N-acetyl-D-mannosamine 6-phosphate(2-) + ADP + proton in the cytosol. N-Acetyl-D-Mannosamine Kinase (EC 2.7.1.60), encoded by CN43_RS10985 or CN43_RS13580.
- N-acetyl-D-mannosamine 6-phosphate(2-) ⇌ N-acetyl-D-glucosamine 6-phosphate(2-) in the cytosol. N-acetylmannosamine 6-phosphate epimerase (EC 5.1.3.9), encoded by CN43_RS09410 or CN43_RS11030.
- N-acetyl-D-glucosamine 6-phosphate(2-) + Water → Acetate + D-Glucosamine 6-phosphate in the cytosol. N-Acetylglucosamine-6-Phosphate Deacetylase (EC 3.5.1.25), encoded by CN43_RS13045.
- D-Glucosamine 6-phosphate + Water → D-Fructose 6-phosphate + Ammonium in the cytosol. Glucosamine-6-Phosphate Deaminase (EC 3.5.99.6), encoded by CN43_RS09755.
- D-Fructose 6-phosphate + L-glutamine → D-Glucosamine 6-phosphate + L-glutamate in the cytosol. Glutamine-Fructose-6-Phosphate Transaminase (EC 2.6.1.16), encoded by 760805.3.269.peg.
- Water + UDP-N-acetyl-alpha-D-glucosamine(2-) ⇌ N-acetyl-D-mannosamine + proton + UDP in the cytosol. UDP-N-acetyl-D-glucosamine 2-epimerase (Hydrolysis) (EC 3.2.1.183, 5.1.3.14, 5.1.3.7), encoded by CN43_RS05060.
- N,N-diacetylchitobiose + Water ⇌ 2 N-acetyl-D-glucosamine in the cytosol. Hexosaminidase (EC 3.2.1.52), encoded by CN43_RS03825.
- N-acetylneuraminate + CTP → CMP-N-acetyl-beta-neuraminate(2-) + Diphosphate in the cytosol. CMP Sialic Acid Synthase (EC 2.7.7.43), encoded by CN43_RS09905.
- N-Acetyl-D-glucosamine 1-phosphate + proton + UTP → Diphosphate + UDP-N-acetyl-alpha-D-glucosamine(2-) in the cytosol. UDP-N-Acetylglucosamine Diphosphorylase (EC 2.7.7.23), encoded by 760805.3.959_5_4.peg.
- UDP-N-acetyl-alpha-D-glucosamine(2-) ⇌ UDP-N-acetyl-D-mannosamine in the cytosol. UDP-N-acetylglucosamine 2-epimerase (EC 5.1.3.14), encoded by CN43_RS05060.
- UDP-N-acetyl-D-mannosamine + Undecaprenyl diphospho N-acetyl-glucosamine ⇌ N-Acetyl-beta-D-mannosaminyl-1,4-N-acetyl-D- glucosaminyldiphosphoundecaprenol + proton + UDP in the cytosol. beta-1,4-N-acetylmannosaminyltransferase (EC 2.4.1.187), encoded by CN43_RS05035.
- UDP-N-acetyl-alpha-D-glucosamine(2-) ⇌ UDP-N-acetyl-D-galactosamine(2-) in the cytosol. UDP-N-Acetylglucosamine 4-Epimerase (EC 5.1.3.7), encoded by CN43_RS10690 or CN43_RS11965 or CN43_RS11785.
- Phosphoenolpyruvate + UDP-N-acetyl-alpha-D-glucosamine(2-) ⇌ hydrogenphosphate + UDP-N-acetyl-3-O-(1-carboxyvinyl)-D-glucosamine in the cytosol. UDP-N-acetylglucosamine 1-carboxyvinyltransferase (EC 2.5.1.7), encoded by CN43_RS12530 or CN43_RS08715.

Genes: CN43_RS10990, CN43_RS13045, CN43_RS03825, CN43_RS09410, CN43_RS11030, CN43_RS10985, CN43_RS13580, CN43_RS09905, CN43_RS09755, 760805.3.269.peg, CN43_RS05035, CN43_RS05060, CN43_RS10690, CN43_RS11965, CN43_RS11785, CN43_RS12530, CN43_RS08715, 760805.3.959_5_4.peg

Subsystem: Aminosugar metabolism